Pathway: Biosynthesis of cofactors - Neptunomonas phycophila Scap09
KEGG pathway nphy01240
Organism: Neptunomonas phycophila Scap09 (Prokaryotes > Bacteria > other Gammaproteobacteria > Oceanospirillales)
Projected from a reference pathway through KEGG orthologs, so not all of it need apply to this organism.
Only part of this genome's gene assignments is listed here.
Class: Pathway map

Reactions
  Malonyl-[acp] methyl ester => 3-Ketoglutaryl-[acp] methyl ester. Malonyl-[acp] methyl ester + Malonyl-[acyl-carrier protein] <=> 3-Ketoglutaryl-[acp] methyl ester + CO2 + Acyl-carrier protein (R10115, EC 2.3.1.179). Catalysed by 3-oxoacyl-[acyl-carrier-protein] synthase II: fabF (FLM49_09770).
  Glutaryl-[acp] methyl ester => 3-Ketopimeloyl-[acp] methyl ester. Glutaryl-[acp] methyl ester + Malonyl-[acyl-carrier protein] <=> 3-Ketopimeloyl-[acp] methyl ester + CO2 + Acyl-carrier protein (R10119, EC 2.3.1.179). Catalysed by 3-oxoacyl-[acyl-carrier-protein] synthase II: fabF.
  GTP => 2,5-Diamino-6-(5-phospho-D-ribosylamino)pyrimidin-4(3H)-one. GTP + 4 H2O <=> Formate + 2,5-Diamino-6-(5-phospho-D-ribosylamino)pyrimidin-4(3H)-one + 2 Orthophosphate (R00425, EC 3.5.4.25). Catalysed by 3,4-dihydroxy 2-butanone 4-phosphate synthase / GTP cyclohydrolase II: ribB (FLM49_02330).
  D-Ribulose 5-phosphate => L-3,4-Dihydroxybutan-2-one 4-phosphate. D-Ribulose 5-phosphate <=> L-3,4-Dihydroxybutan-2-one 4-phosphate + Formate (R07281, EC 4.1.99.12). Catalysed by 3,4-dihydroxy 2-butanone 4-phosphate synthase / GTP cyclohydrolase II: ribB.
  O-Phospho-4-hydroxy-L-threonine => 2-Amino-3-oxo-4-phosphonooxybutyrate. O-Phospho-4-hydroxy-L-threonine + NAD+ <=> 2-Amino-3-oxo-4-phosphonooxybutyrate + NADH + H+ (R05681, EC 1.1.1.262). Catalysed by 4-hydroxythreonine-4-phosphate dehydrogenase: pdxA (FLM49_03825).
  2-Amino-3-oxo-4-phosphonooxybutyrate => 3-Amino-2-oxopropyl phosphate. 2-Amino-3-oxo-4-phosphonooxybutyrate <=> 3-Amino-2-oxopropyl phosphate + CO2 (R07406, EC 1.1.1.262). Catalysed by 4-hydroxythreonine-4-phosphate dehydrogenase: pdxA.
  Orotate + 5-Phospho-alpha-D-ribose 1-diphosphate => Orotidine 5'-phosphate. Orotidine 5'-phosphate + Diphosphate <=> Orotate + 5-Phospho-alpha-D-ribose 1-diphosphate (R01870, EC 2.4.2.10). Catalysed by orotate phosphoribosyltransferase: pyrE (FLM49_16750).
